One subsystem of 1196189.3 (emmamglass/PATHGENN), a genome-scale metabolic model of Listeria monocytogenes serotype 1/2a str. 10-1046: 8 reactions and 7 genes.
The model file names no subsystems; reactions are grouped by the subsystem or pathway that their identifiers have in BiGG, VMH, KEGG or MetaCyc, so a group may be only a fragment of its pathway.
The model names genes by KEGG entries, such as lmo:lmo1566. These are probably homologs, not this organism's own genes.

- NADP + Isocitrate -> NADPH + CO2 + 2-Oxoglutarate in the cytosol. Isocitrate Dehydrogenase (Nadp+) (EC 1.1.1.42), encoded by lmo:lmo1566.
- R-S-Cysteinylglycine + H2O <-> R-S-Alanine + Glycine in the cytosol. Cytosol Aminopeptidase (EC 3.4.11.1, 3.4.11.2, 3.4.11.23), encoded by btho:Btheta7330_01445.
- Cys-Gly + H2O <-> L-Cysteine + Glycine in the cytosol. L-cysteinylglycine dipeptidase (EC 3.4.11.1, 3.4.11.2, 3.4.11.23), encoded by btho:Btheta7330_01445.
- ATP + L-Glutamate + L-Cysteine -> gamma-Glutamylcysteine + ADP + Phosphate + H+ in the cytosol. Gamma-Glutamylcysteine Synthetase (EC 6.3.2.2), encoded by lmo:lmo2770.
- gamma-Glutamylcysteine -> 5-Oxoproline + L-Cysteine in the cytosol. (5-L-Glutamyl)-L-amino-acid 5-glutamyltransferase (cyclizing) (EC 2.3.2.4), encoded by cct:CC1_08810.
- (5-L-Glutamyl)-L-amino acid <-> L-Amino acid + 5-Oxoproline in the cytosol. (5-L-Glutamyl)-L-amino-acid 5-glutamyltransferase (cyclizing) (EC 2.3.2.4), encoded by cct:CC1_08810.
- Oxidized glutathione + NADPH + H+ <-> NADP + 2 GSH in the cytosol. Glutathione Reductase (Nadph) (EC 1.6.4.2, 1.8.1.7), encoded by lmn:LM5578_1574 or lmn:LM5578_0987.
- H2O2 + 2 GSH -> 2 H2O + Oxidized glutathione in the cytosol. GLUTATHIONE PEROXIDASE 6 (EC 1.11.1.9), encoded by lmn:LM5578_1065.

Subsystem: Glutathione metabolism